Naphthalene degradation in Acinetobacter baumannii AB TG2031
Subsystem of AGORA2 Acinetobacter baumannii AB TG2031, a genome-scale metabolic model of Acinetobacter baumannii AB TG2031, version 2.01. It holds 4 reactions and 2 genes.

reaction | equation | compartment | EC | gene rule | PMID
salicylate,NADH:oxygen oxidoreductase | 4-Hydroxymethylsalicylate + 2 H+ + NADH + O2 → 4-Hydroxymethylcatechol + CO2 + H2O + NAD+ | cytosol | 1.14.13.1 | B777_RS0116910 | -
salicylate,NADH:oxygen oxidoreductase | 2 H+ + m-Cresotic acid + NADH + O2 → 4-Methylcatechol + CO2 + H2O + NAD+ | cytosol | 1.14.13.1 | B777_RS0116910 | -
Acetyl-CoA:acetoacetyl-CoA transferase, alpha subunit (EC 2.8.3.8) | Naphthyl-2-methyl-succinic acid + Succinyl-CoA ⇌ Naphthyl-2-methyl-succinyl-CoA + Succinate | cytosol | 2.8.3.- | unknown gene and B777_RS0117815 | -
salicylate,NADH:oxygen oxidoreductase | 3-Methylsalicylate + 2 H+ + NADH + O2 → 3-Methylcatechol + CO2 + H2O + NAD+ | cytosol | 1.14.13.1 | B777_RS0116910 | -

Genes: B777_RS0116910, B777_RS0117815